A KEGG organism pathway
Organism: Bacillus velezensis JS25R (Prokaryotes > Bacteria > Bacilli > Bacillus) (part 1 of 7)
Projected from a reference pathway through KEGG orthologs, so not all of it need apply to this organism.

## Reaction sequence 1
(1) Acetyl-[acyl-carrier protein] + Malonyl-[acyl-carrier protein] <=> Acetoacetyl-[acp]. Acetyl-[acyl-carrier protein] + Malonyl-[acyl-carrier protein] <=> Acetoacetyl-[acp] + CO2 + Acyl-carrier protein (R04355, EC 2.3.1.179). Catalysed by 3-oxoacyl-[acyl-carrier-protein] synthase II: fabF_1 (NG74_00577), fabF_2 (NG74_01145).
(2) Acetoacetyl-[acp] <=> (3R)-3-Hydroxybutanoyl-[acyl-carrier protein]. (3R)-3-Hydroxybutanoyl-[acyl-carrier protein] + NADP+ <=> Acetoacetyl-[acp] + NADPH + H+ (R04533, EC 1.1.1.100). Catalysed by 3-oxoacyl-[acyl-carrier protein] reductase: fabG_1 (NG74_01636), fabG_2 (NG74_01733), fabG_4 (NG74_02308), fabG_5 (NG74_02782).
(3) (3R)-3-Hydroxybutanoyl-[acyl-carrier protein] <=> But-2-enoyl-[acyl-carrier protein]. (3R)-3-Hydroxybutanoyl-[acyl-carrier protein] <=> But-2-enoyl-[acyl-carrier protein] + H2O (R04428, EC 4.2.1.59). Catalysed by 3-hydroxyacyl-[acyl-carrier-protein] dehydratase: fabZ_1 (NG74_00403), fabZ_2 (NG74_03532).
(4) But-2-enoyl-[acyl-carrier protein] <=> Butyryl-[acp]. Butyryl-[acp] + NAD+ <=> But-2-enoyl-[acyl-carrier protein] + NADH + H+ (R04429, EC 1.3.1.9). Catalysed by enoyl-[acyl-carrier protein] reductase I: fabI (NG74_01187). Alternatively: Butyryl-[acp] + NADP+ <=> But-2-enoyl-[acyl-carrier protein] + NADPH + H+ (R04430, EC 1.3.1.10, 1.3.1.104). Catalysed by enoyl-[acyl-carrier protein] reductase I: fabI; enoyl-[acyl-carrier protein] reductase III: fabL (NG74_00869).
(5) Butyryl-[acp] + Malonyl-[acyl-carrier protein] <=> 3-Oxohexanoyl-[acp]. Butyryl-[acp] + Malonyl-[acyl-carrier protein] <=> 3-Oxohexanoyl-[acp] + CO2 + Acyl-carrier protein (R04952, EC 2.3.1.179). Catalysed by 3-oxoacyl-[acyl-carrier-protein] synthase II: fabF_1, fabF_2.
(6) 3-Oxohexanoyl-[acp] <=> (3R)-3-Hydroxyhexanoyl-[acyl-carrier protein]. (3R)-3-Hydroxyhexanoyl-[acyl-carrier protein] + NADP+ <=> 3-Oxohexanoyl-[acp] + NADPH + H+ (R04953, EC 1.1.1.100). Catalysed by 3-oxoacyl-[acyl-carrier protein] reductase: fabG_1, fabG_2, fabG_4, fabG_5.
(7) (3R)-3-Hydroxyhexanoyl-[acyl-carrier protein] <=> trans-Hex-2-enoyl-[acp]. (3R)-3-Hydroxyhexanoyl-[acyl-carrier protein] <=> trans-Hex-2-enoyl-[acp] + H2O (R04954, EC 4.2.1.59). Catalysed by 3-hydroxyacyl-[acyl-carrier-protein] dehydratase: fabZ_1, fabZ_2.
(8) trans-Hex-2-enoyl-[acp] <=> Hexanoyl-[acp]. Hexanoyl-[acp] + NAD+ <=> trans-Hex-2-enoyl-[acp] + NADH + H+ (R04955, EC 1.3.1.9). Catalysed by enoyl-[acyl-carrier protein] reductase I: fabI. Alternatively: Hexanoyl-[acp] + NADP+ <=> trans-Hex-2-enoyl-[acp] + NADPH + H+ (R04956, EC 1.3.1.10, 1.3.1.104). Catalysed by enoyl-[acyl-carrier protein] reductase I: fabI; enoyl-[acyl-carrier protein] reductase III: fabL.
(9) Hexanoyl-[acp] + Malonyl-[acyl-carrier protein] <=> 3-Oxooctanoyl-[acp]. Hexanoyl-[acp] + Malonyl-[acyl-carrier protein] <=> 3-Oxooctanoyl-[acp] + CO2 + Acyl-carrier protein (R04957, EC 2.3.1.179). Catalysed by 3-oxoacyl-[acyl-carrier-protein] synthase II: fabF_1, fabF_2.
(10) 3-Oxooctanoyl-[acp] <=> (3R)-3-Hydroxyoctanoyl-[acyl-carrier protein]. (3R)-3-Hydroxyoctanoyl-[acyl-carrier protein] + NADP+ <=> 3-Oxooctanoyl-[acp] + NADPH + H+ (R04536, EC 1.1.1.100). Catalysed by 3-oxoacyl-[acyl-carrier protein] reductase: fabG_1, fabG_2, fabG_4, fabG_5.
(11) (3R)-3-Hydroxyoctanoyl-[acyl-carrier protein] <=> trans-Oct-2-enoyl-[acp]. (3R)-3-Hydroxyoctanoyl-[acyl-carrier protein] <=> trans-Oct-2-enoyl-[acp] + H2O (R04537, EC 4.2.1.59). Catalysed by 3-hydroxyacyl-[acyl-carrier-protein] dehydratase: fabZ_1, fabZ_2.
(12) trans-Oct-2-enoyl-[acp] <=> Octanoyl-[acp]. Octanoyl-[acp] + NAD+ <=> trans-Oct-2-enoyl-[acp] + NADH + H+ (R04958, EC 1.3.1.9). Catalysed by enoyl-[acyl-carrier protein] reductase I: fabI. Alternatively: Octanoyl-[acp] + NADP+ <=> trans-Oct-2-enoyl-[acp] + NADPH + H+ (R04959, EC 1.3.1.10, 1.3.1.104). Catalysed by enoyl-[acyl-carrier protein] reductase I: fabI; enoyl-[acyl-carrier protein] reductase III: fabL.
(13) Octanoyl-[acp] + Malonyl-[acyl-carrier protein] <=> 3-Oxodecanoyl-[acp]. Octanoyl-[acp] + Malonyl-[acyl-carrier protein] <=> 3-Oxodecanoyl-[acp] + CO2 + Acyl-carrier protein (R04960, EC 2.3.1.179). Catalysed by 3-oxoacyl-[acyl-carrier-protein] synthase II: fabF_1, fabF_2.
(14) 3-Oxodecanoyl-[acp] <=> (3R)-3-Hydroxydecanoyl-[acyl-carrier protein]. (3R)-3-Hydroxydecanoyl-[acyl-carrier protein] + NADP+ <=> 3-Oxodecanoyl-[acp] + NADPH (R04534, EC 1.1.1.100). Catalysed by 3-oxoacyl-[acyl-carrier protein] reductase: fabG_1, fabG_2, fabG_4, fabG_5.
(15) (3R)-3-Hydroxydecanoyl-[acyl-carrier protein] <=> trans-Dec-2-enoyl-[acp]. (3R)-3-Hydroxydecanoyl-[acyl-carrier protein] <=> trans-Dec-2-enoyl-[acp] + H2O (R04535, EC 4.2.1.59). Catalysed by 3-hydroxyacyl-[acyl-carrier-protein] dehydratase: fabZ_1, fabZ_2.
(16) trans-Dec-2-enoyl-[acp] <=> Decanoyl-[acp]. Decanoyl-[acp] + NAD+ <=> trans-Dec-2-enoyl-[acp] + NADH + H+ (R04961, EC 1.3.1.9). Catalysed by enoyl-[acyl-carrier protein] reductase I: fabI. Alternatively: Decanoyl-[acp] + NADP+ <=> trans-Dec-2-enoyl-[acp] + NADPH + H+ (R04962, EC 1.3.1.10, 1.3.1.104). Catalysed by enoyl-[acyl-carrier protein] reductase I: fabI; enoyl-[acyl-carrier protein] reductase III: fabL.
(17) Decanoyl-[acp] + Malonyl-[acyl-carrier protein] <=> 3-Oxododecanoyl-[acp]. Decanoyl-[acp] + Malonyl-[acyl-carrier protein] <=> 3-Oxododecanoyl-[acp] + CO2 + Acyl-carrier protein (R04963, EC 2.3.1.179). Catalysed by 3-oxoacyl-[acyl-carrier-protein] synthase II: fabF_1, fabF_2.
(18) 3-Oxododecanoyl-[acp] <=> (3R)-3-Hydroxydodecanoyl-[acyl-carrier protein]. (3R)-3-Hydroxydodecanoyl-[acyl-carrier protein] + NADP+ <=> 3-Oxododecanoyl-[acp] + NADPH + H+ (R04964, EC 1.1.1.100). Catalysed by 3-oxoacyl-[acyl-carrier protein] reductase: fabG_1, fabG_2, fabG_4, fabG_5.
(19) (3R)-3-Hydroxydodecanoyl-[acyl-carrier protein] <=> trans-Dodec-2-enoyl-[acp]. (3R)-3-Hydroxydodecanoyl-[acyl-carrier protein] <=> trans-Dodec-2-enoyl-[acp] + H2O (R04965, EC 4.2.1.59). Catalysed by 3-hydroxyacyl-[acyl-carrier-protein] dehydratase: fabZ_1, fabZ_2.
(20) trans-Dodec-2-enoyl-[acp] <=> Dodecanoyl-[acyl-carrier protein]. Dodecanoyl-[acyl-carrier protein] + NAD+ <=> trans-Dodec-2-enoyl-[acp] + NADH + H+ (R04724, EC 1.3.1.9). Catalysed by enoyl-[acyl-carrier protein] reductase I: fabI. Alternatively: Dodecanoyl-[acyl-carrier protein] + NADP+ <=> trans-Dodec-2-enoyl-[acp] + NADPH + H+ (R04725, EC 1.3.1.10, 1.3.1.104). Catalysed by enoyl-[acyl-carrier protein] reductase I: fabI; enoyl-[acyl-carrier protein] reductase III: fabL.
(21) Dodecanoyl-[acyl-carrier protein] + Malonyl-[acyl-carrier protein] <=> 3-Oxotetradecanoyl-[acp]. Dodecanoyl-[acyl-carrier protein] + Malonyl-[acyl-carrier protein] <=> 3-Oxotetradecanoyl-[acp] + CO2 + Acyl-carrier protein (R04726, EC 2.3.1.179). Catalysed by 3-oxoacyl-[acyl-carrier-protein] synthase II: fabF_1, fabF_2.
(22) 3-Oxotetradecanoyl-[acp] <=> (3R)-3-Hydroxytetradecanoyl-[acyl-carrier protein]. (3R)-3-Hydroxytetradecanoyl-[acyl-carrier protein] + NADP+ <=> 3-Oxotetradecanoyl-[acp] + NADPH + H+ (R04566, EC 1.1.1.100). Catalysed by 3-oxoacyl-[acyl-carrier protein] reductase: fabG_1, fabG_2, fabG_4, fabG_5.
(23) (3R)-3-Hydroxytetradecanoyl-[acyl-carrier protein] <=> trans-Tetradec-2-enoyl-[acp]. (3R)-3-Hydroxytetradecanoyl-[acyl-carrier protein] <=> trans-Tetradec-2-enoyl-[acp] + H2O (R04568, EC 4.2.1.59). Catalysed by 3-hydroxyacyl-[acyl-carrier-protein] dehydratase: fabZ_1, fabZ_2.
(24) trans-Tetradec-2-enoyl-[acp] <=> Tetradecanoyl-[acp]. Tetradecanoyl-[acp] + NAD+ <=> trans-Tetradec-2-enoyl-[acp] + NADH + H+ (R04966, EC 1.3.1.9). Catalysed by enoyl-[acyl-carrier protein] reductase I: fabI. Alternatively: Tetradecanoyl-[acp] + NADP+ <=> trans-Tetradec-2-enoyl-[acp] + NADPH + H+ (R04967, EC 1.3.1.10, 1.3.1.104). Catalysed by enoyl-[acyl-carrier protein] reductase I: fabI; enoyl-[acyl-carrier protein] reductase III: fabL.
(25) Tetradecanoyl-[acp] + Malonyl-[acyl-carrier protein] <=> 3-Oxohexadecanoyl-[acp]. Tetradecanoyl-[acp] + Malonyl-[acyl-carrier protein] <=> 3-Oxohexadecanoyl-[acp] + CO2 + Acyl-carrier protein (R04968, EC 2.3.1.179). Catalysed by 3-oxoacyl-[acyl-carrier-protein] synthase II: fabF_1, fabF_2.
(26) 3-Oxohexadecanoyl-[acp] <=> (3R)-3-Hydroxypalmitoyl-[acyl-carrier protein]. (3R)-3-Hydroxypalmitoyl-[acyl-carrier protein] + NADP+ <=> 3-Oxohexadecanoyl-[acp] + NADPH + H+ (R04543, EC 1.1.1.100). Catalysed by 3-oxoacyl-[acyl-carrier protein] reductase: fabG_1, fabG_2, fabG_4, fabG_5.
(27) (3R)-3-Hydroxypalmitoyl-[acyl-carrier protein] <=> trans-Hexadec-2-enoyl-[acp]. (3R)-3-Hydroxypalmitoyl-[acyl-carrier protein] <=> trans-Hexadec-2-enoyl-[acp] + H2O (R04544, EC 4.2.1.59). Catalysed by 3-hydroxyacyl-[acyl-carrier-protein] dehydratase: fabZ_1, fabZ_2.
(28) trans-Hexadec-2-enoyl-[acp] <=> Hexadecanoyl-[acp]. Hexadecanoyl-[acp] + NAD+ <=> trans-Hexadec-2-enoyl-[acp] + NADH + H+ (R04969, EC 1.3.1.9). Catalysed by enoyl-[acyl-carrier protein] reductase I: fabI. Alternatively: Hexadecanoyl-[acp] + NADP+ <=> trans-Hexadec-2-enoyl-[acp] + NADPH + H+ (R04970, EC 1.3.1.10, 1.3.1.104). Catalysed by enoyl-[acyl-carrier protein] reductase I: fabI; enoyl-[acyl-carrier protein] reductase III: fabL.

## Reaction sequence 2 (genes listed for only part of it)
(1) GTP <=> Formamidopyrimidine nucleoside triphosphate. GTP + H2O <=> Formamidopyrimidine nucleoside triphosphate (R00428, EC 3.5.4.16). Catalysed by GTP cyclohydrolase IA: folE (NG74_02193).
(2) Formamidopyrimidine nucleoside triphosphate <=> 2,5-Diaminopyrimidine nucleoside triphosphate. Formamidopyrimidine nucleoside triphosphate + H2O <=> 2,5-Diaminopyrimidine nucleoside triphosphate + Formate (R05046, EC 3.5.4.16). Catalysed by GTP cyclohydrolase IA: folE.
(3) 2,5-Diaminopyrimidine nucleoside triphosphate <=> 2,5-Diamino-6-(5'-triphosphoryl-3',4'-trihydroxy-2'-oxopentyl)-amino-4-oxopyrimidine (R05048, EC 3.5.4.16). Catalysed by GTP cyclohydrolase IA: folE.
(4) 2,5-Diamino-6-(5'-triphosphoryl-3',4'-trihydroxy-2'-oxopentyl)-amino-4-oxopyrimidine <=> 7,8-Dihydroneopterin 3'-triphosphate. 7,8-Dihydroneopterin 3'-triphosphate + H2O <=> 2,5-Diamino-6-(5'-triphosphoryl-3',4'-trihydroxy-2'-oxopentyl)-amino-4-oxopyrimidine (R04639, EC 3.5.4.16). Catalysed by GTP cyclohydrolase IA: folE.
(5) 7,8-Dihydroneopterin 3'-triphosphate <=> Dihydroneopterin phosphate. Reaction R04638. No gene is listed for this step.
(6) Dihydroneopterin phosphate <=> 7,8-Dihydroneopterin. Reaction R04621. No gene is listed for this step.
* Alternative to steps 5-6: 7,8-Dihydroneopterin 3'-triphosphate <=> 7,8-Dihydroneopterin. 7,8-Dihydroneopterin 3'-triphosphate + 3 H2O <=> 7,8-Dihydroneopterin + 3 Orthophosphate (R04620, EC 3.1.3.1). Catalysed by alkaline phosphatase: phoA (NG74_00974); alkaline phosphatase D: phoD (NG74_00272), precursor.
(7) 7,8-Dihydroneopterin <=> 6-(Hydroxymethyl)-7,8-dihydropterin. 7,8-Dihydroneopterin <=> Glycolaldehyde + 6-(Hydroxymethyl)-7,8-dihydropterin (R03504, EC 4.1.2.25). Catalysed by 7,8-dihydroneopterin aldolase/epimerase/oxygenase: folB (NG74_00096).
(8) 6-(Hydroxymethyl)-7,8-dihydropterin <=> 6-Hydroxymethyl-7,8-dihydropterin diphosphate. ATP + 6-(Hydroxymethyl)-7,8-dihydropterin <=> AMP + 6-Hydroxymethyl-7,8-dihydropterin diphosphate (R03503, EC 2.7.6.3). Catalysed by 2-amino-4-hydroxy-6-hydroxymethyldihydropteridine diphosphokinase: sulD (NG74_00097).
(9) From the product of step 7: 6-(Hydroxymethyl)-7,8-dihydropterin <=> Dihydropteroate. 6-(Hydroxymethyl)-7,8-dihydropterin + 4-Aminobenzoate <=> Dihydropteroate + H2O (R03066, EC 2.5.1.15). Catalysed by dihydropteroate synthase: folP (NG74_00095).
(10) From the product of step 8: 6-Hydroxymethyl-7,8-dihydropterin diphosphate <=> Dihydropteroate. 6-Hydroxymethyl-7,8-dihydropterin diphosphate + 4-Aminobenzoate <=> Diphosphate + Dihydropteroate (R03067, EC 2.5.1.15). Catalysed by dihydropteroate synthase: folP.
(11) Dihydropteroate <=> Dihydrofolate. ATP + Dihydropteroate + L-Glutamate <=> ADP + Orthophosphate + Dihydrofolate (R02237, EC 6.3.2.12, 6.3.2.17). Catalysed by dihydrofolate synthase / folylpolyglutamate synthase: fgs (NG74_02642).
(12) Dihydrofolate <=> Tetrahydrofolate. Tetrahydrofolate + NAD+ <=> Dihydrofolate + NADH + H+ (R00936, EC 1.5.1.3). Catalysed by dihydrofolate reductase: dfrA (NG74_02089). Alternatively: Tetrahydrofolate + NADP+ <=> Dihydrofolate + NADPH + H+ (R00939, EC 1.5.1.3). Catalysed by dihydrofolate reductase: dfrA.

## Reaction sequence 3
(1) 5-Phospho-alpha-D-ribose 1-diphosphate + L-Glutamine <=> 5-Phosphoribosylamine. 5-Phosphoribosylamine + Diphosphate + L-Glutamate <=> L-Glutamine + 5-Phospho-alpha-D-ribose 1-diphosphate + H2O (R01072, EC 2.4.2.14). Catalysed by amidophosphoribosyltransferase: purF (NG74_00678).
(2) 5-Phosphoribosylamine <=> 5'-Phosphoribosylglycinamide. ATP + 5-Phosphoribosylamine + Glycine <=> ADP + Orthophosphate + 5'-Phosphoribosylglycinamide (R04144, EC 6.3.4.13). Catalysed by phosphoribosylamine---glycine ligase: purD (NG74_00682).
(3) 5'-Phosphoribosylglycinamide <=> 5'-Phosphoribosyl-N-formylglycinamide. 10-Formyltetrahydrofolate + 5'-Phosphoribosylglycinamide <=> Tetrahydrofolate + 5'-Phosphoribosyl-N-formylglycinamide (R04325, EC 2.1.2.2). Catalysed by phosphoribosylglycinamide formyltransferase 1: purN (NG74_00680). Alternatively: Formate + ATP + 5'-Phosphoribosylglycinamide <=> ADP + Orthophosphate + 5'-Phosphoribosyl-N-formylglycinamide (R06974, EC 6.3.1.21). Catalysed by phosphoribosylglycinamide formyltransferase 2: purT (NG74_00253).
(4) 5'-Phosphoribosyl-N-formylglycinamide <=> 2-(Formamido)-N1-(5'-phosphoribosyl)acetamidine. ATP + 5'-Phosphoribosyl-N-formylglycinamide + L-Glutamine + H2O <=> ADP + Orthophosphate + 2-(Formamido)-N1-(5'-phosphoribosyl)acetamidine + L-Glutamate (R04463, EC 6.3.5.3). Catalysed by phosphoribosylformylglycinamidine synthase subunit PurS: NG74_00675; phosphoribosylformylglycinamidine synthase subunit PurQ / glutaminase: purQ (NG74_00676); phosphoribosylformylglycinamidine synthase subunit PurL: purL (NG74_00677).
(5) 2-(Formamido)-N1-(5'-phosphoribosyl)acetamidine <=> Aminoimidazole ribotide. ATP + 2-(Formamido)-N1-(5'-phosphoribosyl)acetamidine <=> ADP + Orthophosphate + Aminoimidazole ribotide (R04208, EC 6.3.3.1). Catalysed by phosphoribosylformylglycinamidine cyclo-ligase: purM (NG74_00679).
(6) Aminoimidazole ribotide <=> 5-Carboxyamino-1-(5-phospho-D-ribosyl)imidazole. ATP + Aminoimidazole ribotide + HCO3- <=> ADP + Orthophosphate + 5-Carboxyamino-1-(5-phospho-D-ribosyl)imidazole (R07404, EC 6.3.4.18). Catalysed by 5-(carboxyamino)imidazole ribonucleotide synthase: purK (NG74_00672).
(7) 5-Carboxyamino-1-(5-phospho-D-ribosyl)imidazole <=> 1-(5-Phospho-D-ribosyl)-5-amino-4-imidazolecarboxylate (R07405, EC 5.4.99.18). Catalysed by 5-(carboxyamino)imidazole ribonucleotide mutase: purE (NG74_00671).
(8) 1-(5-Phospho-D-ribosyl)-5-amino-4-imidazolecarboxylate <=> 1-(5'-Phosphoribosyl)-5-amino-4-(N-succinocarboxamide)-imidazole. ATP + 1-(5-Phospho-D-ribosyl)-5-amino-4-imidazolecarboxylate + L-Aspartate <=> ADP + Orthophosphate + 1-(5'-Phosphoribosyl)-5-amino-4-(N-succinocarboxamide)-imidazole (R04591, EC 6.3.2.6). Catalysed by phosphoribosylaminoimidazole-succinocarboxamide synthase: purC (NG74_00674).
(9) 1-(5'-Phosphoribosyl)-5-amino-4-(N-succinocarboxamide)-imidazole <=> 1-(5'-Phosphoribosyl)-5-amino-4-imidazolecarboxamide. 1-(5'-Phosphoribosyl)-5-amino-4-(N-succinocarboxamide)-imidazole <=> Fumarate + 1-(5'-Phosphoribosyl)-5-amino-4-imidazolecarboxamide (R04559, EC 4.3.2.2). Catalysed by adenylosuccinate lyase: purB (NG74_00673).
(10) 1-(5'-Phosphoribosyl)-5-amino-4-imidazolecarboxamide <=> 1-(5'-Phosphoribosyl)-5-formamido-4-imidazolecarboxamide. 10-Formyltetrahydrofolate + 1-(5'-Phosphoribosyl)-5-amino-4-imidazolecarboxamide <=> Tetrahydrofolate + 1-(5'-Phosphoribosyl)-5-formamido-4-imidazolecarboxamide (R04560, EC 2.1.2.3). Catalysed by phosphoribosylaminoimidazolecarboxamide formyltransferase / IMP cyclohydrolase: purH (NG74_00681).
(11) 1-(5'-Phosphoribosyl)-5-formamido-4-imidazolecarboxamide <=> IMP. IMP + H2O <=> 1-(5'-Phosphoribosyl)-5-formamido-4-imidazolecarboxamide (R01127, EC 3.5.4.10). Catalysed by phosphoribosylaminoimidazolecarboxamide formyltransferase / IMP cyclohydrolase: purH.

## Reaction sequence 4
(1) beta-D-Glucose 6-phosphate <=> D-Glucono-1,5-lactone 6-phosphate. beta-D-Glucose 6-phosphate + NADP+ <=> D-Glucono-1,5-lactone 6-phosphate + NADPH + H+ (R02736, EC 1.1.1.363, 1.1.1.49). Catalysed by glucose-6-phosphate 1-dehydrogenase: zwf (NG74_02320). Alternatively: beta-D-Glucose 6-phosphate + NAD+ <=> D-Glucono-1,5-lactone 6-phosphate + NADH + H+ (R10907, EC 1.1.1.363). Catalysed by glucose-6-phosphate 1-dehydrogenase: zwf.
(2) D-Glucono-1,5-lactone 6-phosphate <=> 6-Phospho-D-gluconate. D-Glucono-1,5-lactone 6-phosphate + H2O <=> 6-Phospho-D-gluconate (R02035, EC 3.1.1.31). Catalysed by 6-phosphogluconolactonase: pgl (NG74_01333).
(3) 6-Phospho-D-gluconate <=> D-Ribulose 5-phosphate. 6-Phospho-D-gluconate + NADP+ <=> D-Ribulose 5-phosphate + CO2 + NADPH + H+ (R01528, EC 1.1.1.44). Catalysed by 6-phosphogluconate dehydrogenase: gndA (NG74_02321). Alternatively: 6-Phospho-D-gluconate + NAD+ <=> D-Ribulose 5-phosphate + CO2 + NADH + H+ (R10221, EC 1.1.1.343). Catalysed by 6-phosphogluconate dehydrogenase: gndA.
(4) D-Ribulose 5-phosphate <=> D-Xylulose 5-phosphate (R01529, EC 5.1.3.1). Catalysed by ribulose-phosphate 3-epimerase: rpe (NG74_01625).
(5) From the product of step 3: D-Ribulose 5-phosphate <=> D-Ribose 5-phosphate. D-Ribose 5-phosphate <=> D-Ribulose 5-phosphate (R01056, EC 5.3.1.6). Catalysed by ribose 5-phosphate isomerase B: ywlF (NG74_03584).
(6) D-Ribose 5-phosphate + D-Xylulose 5-phosphate <=> Sedoheptulose 7-phosphate + D-Glyceraldehyde 3-phosphate. Sedoheptulose 7-phosphate + D-Glyceraldehyde 3-phosphate <=> D-Ribose 5-phosphate + D-Xylulose 5-phosphate (R01641, EC 2.2.1.1). Catalysed by transketolase: tkt (NG74_01848).
(7) Sedoheptulose 7-phosphate + D-Glyceraldehyde 3-phosphate <=> D-Erythrose 4-phosphate + D-Fructose 6-phosphate (R08575, EC 2.2.1.2). Catalysed by transaldolase: tal (NG74_03603).
(8) D-Erythrose 4-phosphate + D-Xylulose 5-phosphate <=> D-Fructose 6-phosphate + D-Glyceraldehyde 3-phosphate. D-Fructose 6-phosphate + D-Glyceraldehyde 3-phosphate <=> D-Erythrose 4-phosphate + D-Xylulose 5-phosphate (R01067, EC 2.2.1.1). Catalysed by transketolase: tkt.
(9) D-Fructose 6-phosphate <=> alpha-D-Glucose 6-phosphate. alpha-D-Glucose 6-phosphate <=> D-Fructose 6-phosphate (R13199, EC 5.3.1.9). Catalysed by glucose-6-phosphate isomerase: pgi (NG74_02990).
(10) alpha-D-Glucose 6-phosphate <=> beta-D-Glucose 6-phosphate (R02739, EC 5.3.1.9). Catalysed by glucose-6-phosphate isomerase: pgi.

## Reaction sequence 5
(1) Acetyl-CoA + Oxaloacetate <=> Citrate. Citrate + CoA <=> Acetyl-CoA + H2O + Oxaloacetate (R00351, EC 2.3.3.1, 2.3.3.5). Catalysed by citrate synthase: citA (NG74_00977), mmgD (NG74_02347); 2-methylcitrate synthase: citZ (NG74_02760).
(2) Citrate <=> Isocitrate. Citrate <=> cis-Aconitate + H2O (R01325, EC 4.2.1.3). Catalysed by aconitate hydratase A / 2-methylisocitrate dehydratase: citB (NG74_01859). Then: Isocitrate <=> cis-Aconitate + H2O (R01900, EC 4.2.1.3). Catalysed by aconitate hydratase A / 2-methylisocitrate dehydratase: citB. Alternatively: Citrate <=> Isocitrate (R01324, EC 4.2.1.3). Catalysed by aconitate hydratase A / 2-methylisocitrate dehydratase: citB.
(3) Isocitrate <=> 2-Oxoglutarate. Isocitrate + NADP+ <=> Oxalosuccinate + NADPH + H+ (R01899, EC 1.1.1.42). Catalysed by isocitrate dehydrogenase: icd (NG74_02759). Then: Oxalosuccinate <=> 2-Oxoglutarate + CO2 (R00268, EC 1.1.1.42). Catalysed by isocitrate dehydrogenase: icd. Alternatively: Isocitrate + NADP+ <=> 2-Oxoglutarate + CO2 + NADPH + H+ (R00267, EC 1.1.1.42). Catalysed by isocitrate dehydrogenase: icd.
(4) 2-Oxoglutarate + Enzyme N6-(lipoyl)lysine => [Dihydrolipoyllysine-residue succinyltransferase] S-succinyldihydrolipoyllysine. 2-Oxoglutarate + Thiamin diphosphate <=> 3-Carboxy-1-hydroxypropyl-ThPP + CO2 (R00621, EC 1.2.4.2). Catalysed by 2-oxoglutarate dehydrogenase E1 component: odhA (NG74_01991). Then: 3-Carboxy-1-hydroxypropyl-ThPP + Enzyme N6-(lipoyl)lysine <=> [Dihydrolipoyllysine-residue succinyltransferase] S-succinyldihydrolipoyllysine + Thiamin diphosphate (R03316, EC 1.2.4.2). Catalysed by 2-oxoglutarate dehydrogenase E1 component: odhA. Alternatively: 2-Oxoglutarate + Enzyme N6-(lipoyl)lysine <=> [Dihydrolipoyllysine-residue succinyltransferase] S-succinyldihydrolipoyllysine + CO2 (R01700, EC 1.2.4.2). Catalysed by 2-oxoglutarate dehydrogenase E1 component: odhA.
(5) [Dihydrolipoyllysine-residue succinyltransferase] S-succinyldihydrolipoyllysine => Succinyl-CoA + Enzyme N6-(dihydrolipoyl)lysine. Succinyl-CoA + Enzyme N6-(dihydrolipoyl)lysine <=> CoA + [Dihydrolipoyllysine-residue succinyltransferase] S-succinyldihydrolipoyllysine (R02570, EC 2.3.1.61). Catalysed by 2-oxoglutarate dehydrogenase E2 component (dihydrolipoamide succinyltransferase): odhB_1 (NG74_01990).
(6) Enzyme N6-(dihydrolipoyl)lysine <=> Enzyme N6-(lipoyl)lysine. Enzyme N6-(dihydrolipoyl)lysine + NAD+ <=> Enzyme N6-(lipoyl)lysine + NADH + H+ (R07618, EC 1.8.1.4). Catalysed by dihydrolipoyl dehydrogenase: pdhD_1 (NG74_00830), pdhD_2 (NG74_01503), lpd (NG74_02339).
(7) Succinyl-CoA <=> Succinate. ATP + Succinate + CoA <=> ADP + Orthophosphate + Succinyl-CoA (R00405, EC 6.2.1.5). Catalysed by succinyl-CoA synthetase alpha subunit: sucD (NG74_01655); succinyl-CoA synthetase beta subunit: sucC (NG74_01654).
(8) Succinate <=> Fumarate. Quinone + Succinate <=> Hydroquinone + Fumarate (R02164, EC 1.3.5.1). Catalysed by succinate dehydrogenase flavoprotein subunit: frdA (NG74_02689); succinate dehydrogenase iron-sulfur subunit: frdB (NG74_02688); succinate dehydrogenase cytochrome b subunit: sdhC (NG74_02690).
(9) Fumarate <=> (S)-Malate. (S)-Malate <=> Fumarate + H2O (R01082, EC 4.2.1.2). Catalysed by fumarate hydratase, class II: fumC (NG74_03165).
(10) (S)-Malate <=> Oxaloacetate. (S)-Malate + NAD+ <=> Oxaloacetate + NADH + H+ (R00342, EC 1.1.1.37). Catalysed by malate dehydrogenase: mdh (NG74_02758).

## Reaction sequence 6
(1) Pyruvate <=> (S)-2-Acetolactate. (S)-2-Acetolactate + CO2 <=> 2 Pyruvate (R00226, EC 2.2.1.6). Catalysed by acetolactate synthase I/II/III large subunit: ilvB (NG74_02667), alsS (NG74_03493); acetolactate synthase I/III small subunit: ilvH (NG74_02666).
(2) (S)-2-Acetolactate <=> 3-Hydroxy-3-methyl-2-oxobutanoic acid (R05071, EC 1.1.1.86). Catalysed by ketol-acid reductoisomerase: ilvC (NG74_02665).
(3) 3-Hydroxy-3-methyl-2-oxobutanoic acid => (R)-2,3-Dihydroxy-3-methylbutanoate. (R)-2,3-Dihydroxy-3-methylbutanoate + NADP+ <=> 3-Hydroxy-3-methyl-2-oxobutanoic acid + NADPH + H+ (R04440, EC 1.1.1.86). Catalysed by ketol-acid reductoisomerase: ilvC.
* Alternative to steps 2-3: (S)-2-Acetolactate => (R)-2,3-Dihydroxy-3-methylbutanoate. (R)-2,3-Dihydroxy-3-methylbutanoate + NADP+ <=> (S)-2-Acetolactate + NADPH + H+ (R04439, EC 1.1.1.86). Catalysed by ketol-acid reductoisomerase: ilvC.
(4) (R)-2,3-Dihydroxy-3-methylbutanoate <=> 3-Methyl-2-oxobutanoic acid. (R)-2,3-Dihydroxy-3-methylbutanoate <=> 3-Methyl-2-oxobutanoic acid + H2O (R04441, EC 4.2.1.9). Catalysed by dihydroxy-acid dehydratase: ilvD (NG74_02094).
(5) 3-Methyl-2-oxobutanoic acid <=> L-Valine. L-Valine + 2-Oxoglutarate <=> 3-Methyl-2-oxobutanoic acid + L-Glutamate (R01214, EC 2.6.1.42). Catalysed by branched-chain amino acid aminotransferase: ilvE (NG74_00260), ilvK (NG74_03749).
(6) New starting compound: 2-Oxobutanoate <=> (S)-2-Aceto-2-hydroxybutanoate. Pyruvate + 2-Oxobutanoate <=> (S)-2-Aceto-2-hydroxybutanoate + CO2 (R08648, EC 2.2.1.6). Catalysed by acetolactate synthase I/II/III large subunit: ilvB, alsS; acetolactate synthase I/III small subunit: ilvH.
(7) (S)-2-Aceto-2-hydroxybutanoate <=> (R)-3-Hydroxy-3-methyl-2-oxopentanoate (R05069, EC 1.1.1.86). Catalysed by ketol-acid reductoisomerase: ilvC.
(8) (R)-3-Hydroxy-3-methyl-2-oxopentanoate => (R)-2,3-Dihydroxy-3-methylpentanoate. (R)-2,3-Dihydroxy-3-methylpentanoate + NADP+ <=> (R)-3-Hydroxy-3-methyl-2-oxopentanoate + NADPH + H+ (R05068, EC 1.1.1.86). Catalysed by ketol-acid reductoisomerase: ilvC.
(9) (R)-2,3-Dihydroxy-3-methylpentanoate <=> (S)-3-Methyl-2-oxopentanoic acid. (R)-2,3-Dihydroxy-3-methylpentanoate <=> (S)-3-Methyl-2-oxopentanoic acid + H2O (R05070, EC 4.2.1.9). Catalysed by dihydroxy-acid dehydratase: ilvD.
(10) (S)-3-Methyl-2-oxopentanoic acid <=> L-Isoleucine. L-Isoleucine + 2-Oxoglutarate <=> (S)-3-Methyl-2-oxopentanoic acid + L-Glutamate (R02199, EC 2.6.1.42). Catalysed by branched-chain amino acid aminotransferase: ilvE, ilvK.

## Reaction sequence 7
(1) L-Methionine <=> S-Adenosyl-L-methionine. Orthophosphate + Diphosphate + S-Adenosyl-L-methionine <=> ATP + L-Methionine + H2O (R00177, EC 2.5.1.6). Catalysed by S-adenosylmethionine synthetase: metK (NG74_02895).
(2) S-Adenosyl-L-methionine <=> S-Adenosylmethioninamine. S-Adenosyl-L-methionine + H+ <=> S-Adenosylmethioninamine + CO2 (R00178, EC 4.1.1.50). Catalysed by S-adenosylmethionine decarboxylase: speH (NG74_02747).
(3) S-Adenosylmethioninamine <=> 5'-Methylthioadenosine. S-Adenosylmethioninamine + Putrescine <=> 5'-Methylthioadenosine + Spermidine (R01920, EC 2.5.1.16). Catalysed by spermidine synthase: speE (NG74_03637).
(4) 5'-Methylthioadenosine <=> 5-Methylthio-D-ribose. 5'-Methylthioadenosine + H2O <=> Adenine + 5-Methylthio-D-ribose (R01401, EC 3.2.2.9). Catalysed by adenosylhomocysteine nucleosidase: mtnN (NG74_02559).
(5) 5-Methylthio-D-ribose <=> S-Methyl-5-thio-D-ribose 1-phosphate. ATP + 5-Methylthio-D-ribose <=> ADP + S-Methyl-5-thio-D-ribose 1-phosphate (R04143, EC 2.7.1.100). Catalysed by 5-methylthioribose kinase: mtnK (NG74_01388).
* Alternative to steps 4-5: 5'-Methylthioadenosine <=> S-Methyl-5-thio-D-ribose 1-phosphate. 5'-Methylthioadenosine + Orthophosphate <=> Adenine + S-Methyl-5-thio-D-ribose 1-phosphate (R01402, EC 2.4.2.28). Catalysed by purine-nucleoside/S-methyl-5'-thioadenosine phosphorylase / adenosine deaminase: NG74_01578.
(6) S-Methyl-5-thio-D-ribose 1-phosphate <=> S-Methyl-5-thio-D-ribulose 1-phosphate (R04420, EC 5.3.1.23). Catalysed by methylthioribose-1-phosphate isomerase: mtnA (NG74_01387).
(7) S-Methyl-5-thio-D-ribulose 1-phosphate <=> 2,3-Diketo-5-methylthiopentyl-1-phosphate. S-Methyl-5-thio-D-ribulose 1-phosphate <=> 2,3-Diketo-5-methylthiopentyl-1-phosphate + H2O (R07392, EC 4.2.1.109). Catalysed by methylthioribulose-1-phosphate dehydratase: mtnB (NG74_01395).
(8) 2,3-Diketo-5-methylthiopentyl-1-phosphate <=> 2-Hydroxy-3-keto-5-methylthiopentenyl-1-phosphate (R07393, EC 5.3.2.5). Catalysed by 2,3-diketo-5-methylthiopentyl-1-phosphate enolase: mtnW (NG74_01393).
(9) 2-Hydroxy-3-keto-5-methylthiopentenyl-1-phosphate <=> 1,2-Dihydroxy-5-(methylthio)pent-1-en-3-one. 2-Hydroxy-3-keto-5-methylthiopentenyl-1-phosphate + H2O <=> 1,2-Dihydroxy-5-(methylthio)pent-1-en-3-one + Orthophosphate (R07394, EC 3.1.3.87). Catalysed by 2-hydroxy-3-keto-5-methylthiopentenyl-1-phosphate phosphatase: mtnX (NG74_01394).
(10) 1,2-Dihydroxy-5-(methylthio)pent-1-en-3-one <=> 4-Methylthio-2-oxobutanoic acid. 1,2-Dihydroxy-5-(methylthio)pent-1-en-3-one + Oxygen <=> 4-Methylthio-2-oxobutanoic acid + Formate (R07364, EC 1.13.11.54). Catalysed by 1,2-dihydroxy-3-keto-5-methylthiopentene dioxygenase: mtnD (NG74_01396).
(11) 4-Methylthio-2-oxobutanoic acid => L-Methionine. L-Glutamine + 4-Methylthio-2-oxobutanoic acid <=> 2-Oxoglutaramate + L-Methionine (R12507, EC 2.6.1.117). Catalysed by L-glutamine---4-(methylsulfanyl)-2-oxobutanoate aminotransferase: dapL_1 (NG74_01391).

## Reaction sequence 8
(1) alpha-D-Glucose <=> alpha-D-Glucose 6-phosphate. ATP + alpha-D-Glucose <=> ADP + alpha-D-Glucose 6-phosphate (R01786, EC 2.7.1.2). Catalysed by glucokinase: glcK (NG74_02424).
(2) alpha-D-Glucose 6-phosphate <=> D-Fructose 6-phosphate. Reaction R13199 (pgi), as in step 9 of reaction sequence 4.
(3) D-Fructose 6-phosphate <=> D-Fructose 1,6-bisphosphate. ATP + D-Fructose 6-phosphate <=> ADP + D-Fructose 1,6-bisphosphate (R00756, EC 2.7.1.11). Catalysed by 6-phosphofructokinase 1: pfkA (NG74_02770).
(4) D-Fructose 1,6-bisphosphate <=> Glycerone phosphate + D-Glyceraldehyde 3-phosphate (R01068, EC 4.1.2.13). Catalysed by fructose-bisphosphate aldolase, class II: fbaA (NG74_03604).
(5) Glycerone phosphate <=> D-Glyceraldehyde 3-phosphate. D-Glyceraldehyde 3-phosphate <=> Glycerone phosphate (R01015, EC 5.3.1.1). Catalysed by triosephosphate isomerase (TIM): tpiA (NG74_03286).
(6) D-Glyceraldehyde 3-phosphate <=> 3-Phospho-D-glyceroyl phosphate. D-Glyceraldehyde 3-phosphate + Orthophosphate + NAD+ <=> 3-Phospho-D-glyceroyl phosphate + NADH + H+ (R01061, EC 1.2.1.12, 1.2.1.59). Catalysed by glyceraldehyde 3-phosphate dehydrogenase (phosphorylating): gapA (NG74_03288); glyceraldehyde-3-phosphate dehydrogenase (NAD(P)+) (phosphorylating): gapB (NG74_02748). Alternatively: D-Glyceraldehyde 3-phosphate + Orthophosphate + NADP+ <=> 3-Phospho-D-glyceroyl phosphate + NADPH + H+ (R01063, EC 1.2.1.59). Catalysed by glyceraldehyde-3-phosphate dehydrogenase (NAD(P)+) (phosphorylating): gapB.
(7) 3-Phospho-D-glyceroyl phosphate <=> 3-Phospho-D-glycerate. ATP + 3-Phospho-D-glycerate <=> ADP + 3-Phospho-D-glyceroyl phosphate (R01512, EC 2.7.2.3). Catalysed by phosphoglycerate kinase: pgk (NG74_03287).
(8) 3-Phospho-D-glycerate <=> 2-Phospho-D-glycerate. 2-Phospho-D-glycerate <=> 3-Phospho-D-glycerate (R01518, EC 5.4.2.12). Catalysed by 2,3-bisphosphoglycerate-independent phosphoglycerate mutase: gpmI (NG74_03285).
(9) 2-Phospho-D-glycerate <=> Phosphoenolpyruvate. 2-Phospho-D-glycerate <=> Phosphoenolpyruvate + H2O (R00658, EC 4.2.1.11). Catalysed by enolase 1/2/3: eno (NG74_03284).
(10) Phosphoenolpyruvate <=> Pyruvate. ATP + Pyruvate <=> ADP + Phosphoenolpyruvate (R00200, EC 2.7.1.40). Catalysed by pyruvate kinase: pyk (NG74_02769).

## Reaction sequence 9
(1) 5-Phospho-alpha-D-ribose 1-diphosphate <=> 1-(5-Phospho-D-ribosyl)-ATP. 1-(5-Phospho-D-ribosyl)-ATP + Diphosphate <=> ATP + 5-Phospho-alpha-D-ribose 1-diphosphate (R01071, EC 2.4.2.17). Catalysed by ATP phosphoribosyltransferase: hisG (NG74_03380); ATP phosphoribosyltransferase regulatory subunit: hisZ (NG74_03381).
(2) 1-(5-Phospho-D-ribosyl)-ATP <=> Phosphoribosyl-AMP. 1-(5-Phospho-D-ribosyl)-ATP + H2O <=> Phosphoribosyl-AMP + Diphosphate (R04035, EC 3.6.1.31). Catalysed by phosphoribosyl-AMP cyclohydrolase / phosphoribosyl-ATP pyrophosphohydrolase: hisE (NG74_03374).
(3) Phosphoribosyl-AMP <=> 5-(5-Phospho-D-ribosylaminoformimino)-1-(5-phosphoribosyl)-imidazole-4-carboxamide. Phosphoribosyl-AMP + H2O <=> 5-(5-Phospho-D-ribosylaminoformimino)-1-(5-phosphoribosyl)-imidazole-4-carboxamide (R04037, EC 3.5.4.19). Catalysed by phosphoribosyl-AMP cyclohydrolase / phosphoribosyl-ATP pyrophosphohydrolase: hisE.
(4) 5-(5-Phospho-D-ribosylaminoformimino)-1-(5-phosphoribosyl)-imidazole-4-carboxamide <=> N-(5'-Phospho-D-1'-ribulosylformimino)-5-amino-1-(5''-phospho-D-ribosyl)-4-imidazolecarboxamide (R04640, EC 5.3.1.16). Catalysed by phosphoribosylformimino-5-aminoimidazole carboxamide ribotide isomerase: hisA (NG74_03376).
(5) N-(5'-Phospho-D-1'-ribulosylformimino)-5-amino-1-(5''-phospho-D-ribosyl)-4-imidazolecarboxamide <=> D-erythro-1-(Imidazol-4-yl)glycerol 3-phosphate. N-(5'-Phospho-D-1'-ribulosylformimino)-5-amino-1-(5''-phospho-D-ribosyl)-4-imidazolecarboxamide + L-Glutamine <=> D-erythro-1-(Imidazol-4-yl)glycerol 3-phosphate + 1-(5'-Phosphoribosyl)-5-amino-4-imidazolecarboxamide + L-Glutamate (R04558, EC 4.3.2.10). Catalysed by imidazole glycerol-phosphate synthase subunit HisF: hisF (NG74_03375); imidazole glycerol-phosphate synthase subunit HisH: hisH1 (NG74_03377).

This pathway is Metabolic pathways - Bacillus velezensis JS25R.
KEGG pathway bmp01100
Class: Pathway map
